One subsystem of 361854.0 (lanl/friendlyNets), a genome-scale metabolic model of Bifidobacterium parmae: 4 reactions and 2 genes.
The model file names no subsystems; reactions are grouped by the subsystem or pathway that their identifiers have in BiGG, VMH, KEGG or MetaCyc, so a group may be only a fragment of its pathway.

1. 1,4-dihydroxy-2-naphthoate octaprenyltransferase, EC 2.5.1.74
   1-4-Dihydroxy-2-naphthoate + Farnesylfarnesylgeraniol -> 2-Demethylmenaquinol 8 + CO2 + PPi  (cytosol)
   Genes: WP_133125352.1

2. S-adenosylmethione:2-demthylmenaquinole methyltransferase (menaquinone 8), EC 2.1.1.163
   S-Adenosyl-L-methionine + 2-Demethylmenaquinol 8 -> S-Adenosyl-homocysteine + H+ + Menaquinol 8  (cytosol)

3. GTP 7,8-8,9-dihydrolase, EC 3.5.4.16
   H2O + GTP -> Formate + H+ + 7,8-Dihydroneopterin 3'-triphosphate  (cytosol)
   Genes: WP_207764526.1

4. 5-demethylubiquinone-8 methyltransferase, EC 2.1.1.64
   S-Adenosyl-L-methionine + 2-Octaprenyl-3-methyl-5-hydroxy-6-methoxy-1,4-benzoquinone -> S-Adenosyl-homocysteine + H+ + Ubiquinol-8  (cytosol)

Subsystem: superpathway of chorismate metabolism